Model Exported from COBRA Toolbox (emilpaulitz/PCM): SLIME pseudo reaction (part 2 of 2)
Organism: an organism or community that the file does not name
210 reactions.

113. SLIME reaction
   [GL0301] TG(16:1(7Z)/16:1(7Z)/16:1(7Z)) [plastoglobuli] -> 3 FA 16:1(7Z) chain [chloroplast] + TG backbone [chloroplast]

114. SLIME reaction
   [GL0301] TG(16:0/16:0/16:3(7Z,10Z,13Z)) [plastoglobuli] -> 2 FA 16:0 chain [chloroplast] + FA 16:3(7Z,10Z,13Z) chain [chloroplast] + TG backbone [chloroplast]

115. SLIME reaction
   [GL0301] TG(16:2(7Z,10Z)/16:2(7Z,10Z)/16:0) [plastoglobuli] -> FA 16:0 chain [chloroplast] + 2 FA 16:2(7Z,10Z) chain [chloroplast] + TG backbone [chloroplast]

116. SLIME reaction
   [GL0301] TG(16:1(7Z)_16:1(7Z)_16:2(7Z,10Z)) [plastoglobuli] -> 2 FA 16:1(7Z) chain [chloroplast] + FA 16:2(7Z,10Z) chain [chloroplast] + TG backbone [chloroplast]

117. SLIME reaction
   [GL0301] TG(16:1(7Z)/16:0/16:3(7Z,10Z,13Z)) [plastoglobuli] -> FA 16:0 chain [chloroplast] + FA 16:1(7Z) chain [chloroplast] + FA 16:3(7Z,10Z,13Z) chain [chloroplast] + TG backbone [chloroplast]

118. SLIME reaction
   [GL0301] TG(16:2(7Z,10Z)/16:3(7Z,10Z,13Z)/16:0) [plastoglobuli] -> FA 16:0 chain [chloroplast] + FA 16:2(7Z,10Z) chain [chloroplast] + FA 16:3(7Z,10Z,13Z) chain [chloroplast] + TG backbone [chloroplast]

119. SLIME reaction
   [GL0301] TG(16:1(7Z)_16:2(7Z,10Z)_16:2(7Z,10Z)) [plastoglobuli] -> FA 16:1(7Z) chain [chloroplast] + 2 FA 16:2(7Z,10Z) chain [chloroplast] + TG backbone [chloroplast]

120. SLIME reaction
   [GL0301] TG(16:1(7Z)/16:1(7Z)/16:3(7Z,10Z,13Z)) [plastoglobuli] -> 2 FA 16:1(7Z) chain [chloroplast] + FA 16:3(7Z,10Z,13Z) chain [chloroplast] + TG backbone [chloroplast]

121. SLIME reaction
   [GL0301] TG(16:1(7Z)_16:2(7Z,10Z)_16:3(7Z,10Z,13Z)) [plastoglobuli] -> FA 16:1(7Z) chain [chloroplast] + FA 16:2(7Z,10Z) chain [chloroplast] + FA 16:3(7Z,10Z,13Z) chain [chloroplast] + TG backbone [chloroplast]

122. SLIME reaction
   [GL0301] TG(16:2(7Z,10Z)/16:2(7Z,10Z)/16:2(7Z,10Z)) [plastoglobuli] -> 3 FA 16:2(7Z,10Z) chain [chloroplast] + TG backbone [chloroplast]

123. SLIME reaction
   [GL0301] TG(16:2(7Z,10Z)_16:2(7Z,10Z)_16:3(7Z,10Z,13Z)) [plastoglobuli] -> 2 FA 16:2(7Z,10Z) chain [chloroplast] + FA 16:3(7Z,10Z,13Z) chain [chloroplast] + TG backbone [chloroplast]

124. SLIME reaction
   [GL0301] TG(16:2(7Z,10Z)/16:3(7Z,10Z,13Z)/16:3(7Z,10Z,13Z)) [plastoglobuli] -> FA 16:2(7Z,10Z) chain [chloroplast] + 2 FA 16:3(7Z,10Z,13Z) chain [chloroplast] + TG backbone [chloroplast]

125. SLIME reaction
   [GL0301] TG(16:0/16:0/18:0) [plastoglobuli] -> 2 FA 16:0 chain [chloroplast] + FA 18:0 chain [chloroplast] + TG backbone [chloroplast]

126. SLIME reaction
   [GL0301] TG(16:0_16:0_18:1(9Z)) [plastoglobuli] -> 2 FA 16:0 chain [chloroplast] + FA 18:1(9Z) chain [chloroplast] + TG backbone [chloroplast]

127. SLIME reaction
   [GL0301] TG(16:1(7Z)/16:0/18:0) [plastoglobuli] -> FA 16:0 chain [chloroplast] + FA 16:1(7Z) chain [chloroplast] + FA 18:0 chain [chloroplast] + TG backbone [chloroplast]

128. SLIME reaction
   [GL0301] TG(16:0_16:1(7Z)_18:1(9Z)) [plastoglobuli] -> FA 16:0 chain [chloroplast] + FA 16:1(7Z) chain [chloroplast] + FA 18:1(9Z) chain [chloroplast] + TG backbone [chloroplast]

129. SLIME reaction
   [GL0301] TG(16:1(7Z)/16:1(7Z)/18:0) [plastoglobuli] -> 2 FA 16:1(7Z) chain [chloroplast] + FA 18:0 chain [chloroplast] + TG backbone [chloroplast]

130. SLIME reaction
   [GL0301] TG(16:0/16:0/18:2(9Z,12Z)) [plastoglobuli] -> 2 FA 16:0 chain [chloroplast] + FA 18:2(9Z,12Z) chain [chloroplast] + TG backbone [chloroplast]

131. SLIME reaction
   [GL0301] TG(16:0_16:0_18:3(9Z,12Z,15Z)) [plastoglobuli] -> 2 FA 16:0 chain [chloroplast] + FA 18:3(9Z,12Z,15Z) chain [chloroplast] + TG backbone [chloroplast]

132. SLIME reaction
   [GL0301] TG(16:0_16:2(7Z,10Z)_18:1(9Z)) [plastoglobuli] -> FA 16:0 chain [chloroplast] + FA 16:2(7Z,10Z) chain [chloroplast] + FA 18:1(9Z) chain [chloroplast] + TG backbone [chloroplast]

133. SLIME reaction
   [GL0301] TG(16:0_16:1(7Z)_18:2(9Z,12Z)) [plastoglobuli] -> FA 16:0 chain [chloroplast] + FA 16:1(7Z) chain [chloroplast] + FA 18:2(9Z,12Z) chain [chloroplast] + TG backbone [chloroplast]

134. SLIME reaction
   [GL0301] TG(16:1(7Z)_16:1(7Z)_18:1(9Z)) [plastoglobuli] -> 2 FA 16:1(7Z) chain [chloroplast] + FA 18:1(9Z) chain [chloroplast] + TG backbone [chloroplast]

135. SLIME reaction
   [GL0301] TG(16:1(7Z)/16:2(7Z,10Z)/18:0) [plastoglobuli] -> FA 16:1(7Z) chain [chloroplast] + FA 16:2(7Z,10Z) chain [chloroplast] + FA 18:0 chain [chloroplast] + TG backbone [chloroplast]

136. SLIME reaction
   [GL0301] TG(18:2(9Z,12Z)/16:2(7Z,10Z)/16:0) [plastoglobuli] -> FA 16:0 chain [chloroplast] + FA 16:2(7Z,10Z) chain [chloroplast] + FA 18:2(9Z,12Z) chain [chloroplast] + TG backbone [chloroplast]

137. SLIME reaction
   [GL0301] TG(16:0_16:1(7Z)_18:3(9Z,12Z,15Z)) [plastoglobuli] -> FA 16:0 chain [chloroplast] + FA 16:1(7Z) chain [chloroplast] + FA 18:3(9Z,12Z,15Z) chain [chloroplast] + TG backbone [chloroplast]

138. SLIME reaction
   [GL0301] TG(16:1(7Z)_16:2(7Z,10Z)_18:1(9Z)) [plastoglobuli] -> FA 16:1(7Z) chain [chloroplast] + FA 16:2(7Z,10Z) chain [chloroplast] + FA 18:1(9Z) chain [chloroplast] + TG backbone [chloroplast]

139. SLIME reaction
   [GL0301] TG(16:1(7Z)_16:1(7Z)_18:2(9Z,12Z)) [plastoglobuli] -> 2 FA 16:1(7Z) chain [chloroplast] + FA 18:2(9Z,12Z) chain [chloroplast] + TG backbone [chloroplast]

140. SLIME reaction
   [GL0301] TG(18:1(9Z)/16:0/16:3(7Z,10Z,13Z)) [plastoglobuli] -> FA 16:0 chain [chloroplast] + FA 16:3(7Z,10Z,13Z) chain [chloroplast] + FA 18:1(9Z) chain [chloroplast] + TG backbone [chloroplast]

141. SLIME reaction
   [GL0301] TG(16:2(7Z,10Z)/16:2(7Z,10Z)/18:0) [plastoglobuli] -> 2 FA 16:2(7Z,10Z) chain [chloroplast] + FA 18:0 chain [chloroplast] + TG backbone [chloroplast]

142. SLIME reaction
   [GL0301] TG(18:2(9Z,12Z)/16:3(7Z,10Z,13Z)/16:0) [plastoglobuli] -> FA 16:0 chain [chloroplast] + FA 16:3(7Z,10Z,13Z) chain [chloroplast] + FA 18:2(9Z,12Z) chain [chloroplast] + TG backbone [chloroplast]

143. SLIME reaction
   [GL0301] TG(16:0_16:2(7Z,10Z)_18:3(9Z,12Z,15Z)) [plastoglobuli] -> FA 16:0 chain [chloroplast] + FA 16:2(7Z,10Z) chain [chloroplast] + FA 18:3(9Z,12Z,15Z) chain [chloroplast] + TG backbone [chloroplast]

144. SLIME reaction
   [GL0301] TG(16:1(7Z)_16:2(7Z,10Z)_18:2(9Z,12Z)) [plastoglobuli] -> FA 16:1(7Z) chain [chloroplast] + FA 16:2(7Z,10Z) chain [chloroplast] + FA 18:2(9Z,12Z) chain [chloroplast] + TG backbone [chloroplast]

145. SLIME reaction
   [GL0301] TG(16:2(7Z,10Z)_16:2(7Z,10Z)_18:1(9Z)) [plastoglobuli] -> 2 FA 16:2(7Z,10Z) chain [chloroplast] + FA 18:1(9Z) chain [chloroplast] + TG backbone [chloroplast]

146. SLIME reaction
   [GL0301] TG(18:1(9Z)/16:1(7Z)/16:3(7Z,10Z,13Z)) [plastoglobuli] -> FA 16:1(7Z) chain [chloroplast] + FA 16:3(7Z,10Z,13Z) chain [chloroplast] + FA 18:1(9Z) chain [chloroplast] + TG backbone [chloroplast]

147. SLIME reaction
   [GL0301] TG(16:2(7Z,10Z)/16:3(7Z,10Z,13Z)/18:0) [plastoglobuli] -> FA 16:2(7Z,10Z) chain [chloroplast] + FA 16:3(7Z,10Z,13Z) chain [chloroplast] + FA 18:0 chain [chloroplast] + TG backbone [chloroplast]

148. SLIME reaction
   [GL0301] TG(16:1(7Z)/16:1(7Z)/18:3(9Z,12Z,15Z)) [plastoglobuli] -> 2 FA 16:1(7Z) chain [chloroplast] + FA 18:3(9Z,12Z,15Z) chain [chloroplast] + TG backbone [chloroplast]

149. SLIME reaction
   [GL0301] TG(16:0_16:3(7Z,10Z,13Z)_18:3(9Z,12Z,15Z)) [plastoglobuli] -> FA 16:0 chain [chloroplast] + FA 16:3(7Z,10Z,13Z) chain [chloroplast] + FA 18:3(9Z,12Z,15Z) chain [chloroplast] + TG backbone [chloroplast]

150. SLIME reaction
   [GL0301] TG(16:1(7Z)_16:3(7Z,10Z,13Z)_18:2(9Z,12Z)) [plastoglobuli] -> FA 16:1(7Z) chain [chloroplast] + FA 16:3(7Z,10Z,13Z) chain [chloroplast] + FA 18:2(9Z,12Z) chain [chloroplast] + TG backbone [chloroplast]

151. SLIME reaction
   [GL0301] TG(16:1(7Z)_16:2(7Z,10Z)_18:3(9Z,12Z,15Z)) [plastoglobuli] -> FA 16:1(7Z) chain [chloroplast] + FA 16:2(7Z,10Z) chain [chloroplast] + FA 18:3(9Z,12Z,15Z) chain [chloroplast] + TG backbone [chloroplast]

152. SLIME reaction
   [GL0301] TG(16:2(7Z,10Z)_16:2(7Z,10Z)_18:2(9Z,12Z)) [plastoglobuli] -> 2 FA 16:2(7Z,10Z) chain [chloroplast] + FA 18:2(9Z,12Z) chain [chloroplast] + TG backbone [chloroplast]

153. SLIME reaction
   [GL0301] TG(16:2(7Z,10Z)_16:3(7Z,10Z,13Z)_18:1(9Z)) [plastoglobuli] -> FA 16:2(7Z,10Z) chain [chloroplast] + FA 16:3(7Z,10Z,13Z) chain [chloroplast] + FA 18:1(9Z) chain [chloroplast] + TG backbone [chloroplast]

154. SLIME reaction
   [GL0301] TG(18:3(9Z,12Z,15Z)/16:3(7Z,10Z,13Z)/16:1(7Z)) [plastoglobuli] -> FA 16:1(7Z) chain [chloroplast] + FA 16:3(7Z,10Z,13Z) chain [chloroplast] + FA 18:3(9Z,12Z,15Z) chain [chloroplast] + TG backbone [chloroplast]

155. SLIME reaction
   [GL0301] TG(16:2(7Z,10Z)_16:3(7Z,10Z,13Z)_18:2(9Z,12Z)) [plastoglobuli] -> FA 16:2(7Z,10Z) chain [chloroplast] + FA 16:3(7Z,10Z,13Z) chain [chloroplast] + FA 18:2(9Z,12Z) chain [chloroplast] + TG backbone [chloroplast]

156. SLIME reaction
   [GL0301] TG(16:2(7Z,10Z)_16:2(7Z,10Z)_18:3(9Z,12Z,15Z)) [plastoglobuli] -> 2 FA 16:2(7Z,10Z) chain [chloroplast] + FA 18:3(9Z,12Z,15Z) chain [chloroplast] + TG backbone [chloroplast]

157. SLIME reaction
   [GL0301] TG(16:2(7Z,10Z)_16:3(7Z,10Z,13Z)_18:3(9Z,12Z,15Z)) [plastoglobuli] -> FA 16:2(7Z,10Z) chain [chloroplast] + FA 16:3(7Z,10Z,13Z) chain [chloroplast] + FA 18:3(9Z,12Z,15Z) chain [chloroplast] + TG backbone [chloroplast]

158. SLIME reaction
   [GL0301] TG(18:2(9Z,12Z)/16:3(7Z,10Z,13Z)/16:3(7Z,10Z,13Z)) [plastoglobuli] -> 2 FA 16:3(7Z,10Z,13Z) chain [chloroplast] + FA 18:2(9Z,12Z) chain [chloroplast] + TG backbone [chloroplast]

159. SLIME reaction
   [GL0301] TG(18:3(9Z,12Z,15Z)/16:3(7Z,10Z,13Z)/16:3(7Z,10Z,13Z)) [plastoglobuli] -> 2 FA 16:3(7Z,10Z,13Z) chain [chloroplast] + FA 18:3(9Z,12Z,15Z) chain [chloroplast] + TG backbone [chloroplast]

160. SLIME reaction
   [GL0301] TG(18:1(9Z)/16:0/18:0) [plastoglobuli] -> FA 16:0 chain [chloroplast] + FA 18:0 chain [chloroplast] + FA 18:1(9Z) chain [chloroplast] + TG backbone [chloroplast]

161. SLIME reaction
   [GL0301] TG(18:1(9Z)/16:1(7Z)/18:0) [plastoglobuli] -> FA 16:1(7Z) chain [chloroplast] + FA 18:0 chain [chloroplast] + FA 18:1(9Z) chain [chloroplast] + TG backbone [chloroplast]

162. SLIME reaction
   [GL0301] TG(18:1(9Z)/16:0/18:1(9Z)) [plastoglobuli] -> FA 16:0 chain [chloroplast] + 2 FA 18:1(9Z) chain [chloroplast] + TG backbone [chloroplast]

163. SLIME reaction
   [GL0301] TG(16:0_18:1(9Z)_18:2(9Z,12Z)) [plastoglobuli] -> FA 16:0 chain [chloroplast] + FA 18:1(9Z) chain [chloroplast] + FA 18:2(9Z,12Z) chain [chloroplast] + TG backbone [chloroplast]

164. SLIME reaction
   [GL0301] TG(16:0/18:3(9Z,12Z,15Z)/18:0) [plastoglobuli] -> FA 16:0 chain [chloroplast] + FA 18:0 chain [chloroplast] + FA 18:3(9Z,12Z,15Z) chain [chloroplast] + TG backbone [chloroplast]

165. SLIME reaction
   [GL0301] TG(18:1(9Z)/16:2(7Z,10Z)/18:0) [plastoglobuli] -> FA 16:2(7Z,10Z) chain [chloroplast] + FA 18:0 chain [chloroplast] + FA 18:1(9Z) chain [chloroplast] + TG backbone [chloroplast]

166. SLIME reaction
   [GL0301] TG(18:2(9Z,12Z)/16:1(7Z)/18:0) [plastoglobuli] -> FA 16:1(7Z) chain [chloroplast] + FA 18:0 chain [chloroplast] + FA 18:2(9Z,12Z) chain [chloroplast] + TG backbone [chloroplast]

167. SLIME reaction
   [GL0301] TG(18:1(9Z)/16:1(7Z)/18:1(9Z)) [plastoglobuli] -> FA 16:1(7Z) chain [chloroplast] + 2 FA 18:1(9Z) chain [chloroplast] + TG backbone [chloroplast]

168. SLIME reaction
   [GL0301] TG(18:2(9Z,12Z)/18:2(9Z,12Z)/16:0) [plastoglobuli] -> FA 16:0 chain [chloroplast] + 2 FA 18:2(9Z,12Z) chain [chloroplast] + TG backbone [chloroplast]

169. SLIME reaction
   [GL0301] TG(16:1(7Z)_18:1(9Z)_18:2(9Z,12Z)) [plastoglobuli] -> FA 16:1(7Z) chain [chloroplast] + FA 18:1(9Z) chain [chloroplast] + FA 18:2(9Z,12Z) chain [chloroplast] + TG backbone [chloroplast]

170. SLIME reaction
   [GL0301] TG(18:2(9Z,12Z)/16:2(7Z,10Z)/18:0) [plastoglobuli] -> FA 16:2(7Z,10Z) chain [chloroplast] + FA 18:0 chain [chloroplast] + FA 18:2(9Z,12Z) chain [chloroplast] + TG backbone [chloroplast]

171. SLIME reaction
   [GL0301] TG(16:0_18:1(9Z)_18:3(9Z,12Z,15Z)) [plastoglobuli] -> FA 16:0 chain [chloroplast] + FA 18:1(9Z) chain [chloroplast] + FA 18:3(9Z,12Z,15Z) chain [chloroplast] + TG backbone [chloroplast]

172. SLIME reaction
   [GL0301] TG(18:1(9Z)/16:2(7Z,10Z)/18:1(9Z)) [plastoglobuli] -> FA 16:2(7Z,10Z) chain [chloroplast] + 2 FA 18:1(9Z) chain [chloroplast] + TG backbone [chloroplast]

173. SLIME reaction
   [GL0301] TG(16:0_18:2(9Z,12Z)_18:3(9Z,12Z,15Z)) [plastoglobuli] -> FA 16:0 chain [chloroplast] + FA 18:2(9Z,12Z) chain [chloroplast] + FA 18:3(9Z,12Z,15Z) chain [chloroplast] + TG backbone [chloroplast]

174. SLIME reaction
   [GL0301] TG(16:1(7Z)_18:2(9Z,12Z)_18:2(9Z,12Z)) [plastoglobuli] -> FA 16:1(7Z) chain [chloroplast] + 2 FA 18:2(9Z,12Z) chain [chloroplast] + TG backbone [chloroplast]

175. SLIME reaction
   [GL0301] TG(16:2(7Z,10Z)_18:1(9Z)_18:2(9Z,12Z)) [plastoglobuli] -> FA 16:2(7Z,10Z) chain [chloroplast] + FA 18:1(9Z) chain [chloroplast] + FA 18:2(9Z,12Z) chain [chloroplast] + TG backbone [chloroplast]

176. SLIME reaction
   [GL0301] TG(18:2(9Z,12Z)/16:3(7Z,10Z,13Z)/18:0) [plastoglobuli] -> FA 16:3(7Z,10Z,13Z) chain [chloroplast] + FA 18:0 chain [chloroplast] + FA 18:2(9Z,12Z) chain [chloroplast] + TG backbone [chloroplast]

177. SLIME reaction
   [GL0301] TG(18:3(9Z,12Z,15Z)/16:2(7Z,10Z)/18:0) [plastoglobuli] -> FA 16:2(7Z,10Z) chain [chloroplast] + FA 18:0 chain [chloroplast] + FA 18:3(9Z,12Z,15Z) chain [chloroplast] + TG backbone [chloroplast]

178. SLIME reaction
   [GL0301] TG(18:1(9Z)/16:1(7Z)/18:3(9Z,12Z,15Z)) [plastoglobuli] -> FA 16:1(7Z) chain [chloroplast] + FA 18:1(9Z) chain [chloroplast] + FA 18:3(9Z,12Z,15Z) chain [chloroplast] + TG backbone [chloroplast]

179. SLIME reaction
   [GL0301] TG(16:0_18:3(9Z,12Z,15Z)_18:3(9Z,12Z,15Z)) [plastoglobuli] -> FA 16:0 chain [chloroplast] + 2 FA 18:3(9Z,12Z,15Z) chain [chloroplast] + TG backbone [chloroplast]

180. SLIME reaction
   [GL0301] TG(16:1(7Z)_18:2(9Z,12Z)_18:3(9Z,12Z,15Z)) [plastoglobuli] -> FA 16:1(7Z) chain [chloroplast] + FA 18:2(9Z,12Z) chain [chloroplast] + FA 18:3(9Z,12Z,15Z) chain [chloroplast] + TG backbone [chloroplast]

181. SLIME reaction
   [GL0301] TG(16:2(7Z,10Z)_18:2(9Z,12Z)_18:2(9Z,12Z)) [plastoglobuli] -> FA 16:2(7Z,10Z) chain [chloroplast] + 2 FA 18:2(9Z,12Z) chain [chloroplast] + TG backbone [chloroplast]

182. SLIME reaction
   [GL0301] TG(16:3(7Z,10Z,13Z)_18:1(9Z)_18:2(9Z,12Z)) [plastoglobuli] -> FA 16:3(7Z,10Z,13Z) chain [chloroplast] + FA 18:1(9Z) chain [chloroplast] + FA 18:2(9Z,12Z) chain [chloroplast] + TG backbone [chloroplast]

183. SLIME reaction
   [GL0301] TG(18:3(9Z,12Z,15Z)/16:3(7Z,10Z,13Z)/18:0) [plastoglobuli] -> FA 16:3(7Z,10Z,13Z) chain [chloroplast] + FA 18:0 chain [chloroplast] + FA 18:3(9Z,12Z,15Z) chain [chloroplast] + TG backbone [chloroplast]

184. SLIME reaction
   [GL0301] TG(16:2(7Z,10Z)_18:1(9Z)_18:3(9Z,12Z,15Z)) [plastoglobuli] -> FA 16:2(7Z,10Z) chain [chloroplast] + FA 18:1(9Z) chain [chloroplast] + FA 18:3(9Z,12Z,15Z) chain [chloroplast] + TG backbone [chloroplast]

185. SLIME reaction
   [GL0301] TG(18:3(9Z,12Z,15Z)/18:3(9Z,12Z,15Z)/16:1(7Z)) [plastoglobuli] -> FA 16:1(7Z) chain [chloroplast] + 2 FA 18:3(9Z,12Z,15Z) chain [chloroplast] + TG backbone [chloroplast]

186. SLIME reaction
   [GL0301] TG(16:2(7Z,10Z)_18:2(9Z,12Z)_18:3(9Z,12Z,15Z)) [plastoglobuli] -> FA 16:2(7Z,10Z) chain [chloroplast] + FA 18:2(9Z,12Z) chain [chloroplast] + FA 18:3(9Z,12Z,15Z) chain [chloroplast] + TG backbone [chloroplast]

187. SLIME reaction
   [GL0301] TG(16:3(7Z,10Z,13Z)_18:2(9Z,12Z)_18:2(9Z,12Z)) [plastoglobuli] -> FA 16:3(7Z,10Z,13Z) chain [chloroplast] + 2 FA 18:2(9Z,12Z) chain [chloroplast] + TG backbone [chloroplast]

188. SLIME reaction
   [GL0301] TG(18:3(9Z,12Z,15Z)/16:3(7Z,10Z,13Z)/18:1(9Z)) [plastoglobuli] -> FA 16:3(7Z,10Z,13Z) chain [chloroplast] + FA 18:1(9Z) chain [chloroplast] + FA 18:3(9Z,12Z,15Z) chain [chloroplast] + TG backbone [chloroplast]

189. SLIME reaction
   [GL0301] TG(16:2(7Z,10Z)_18:3(9Z,12Z,15Z)_18:3(9Z,12Z,15Z)) [plastoglobuli] -> FA 16:2(7Z,10Z) chain [chloroplast] + 2 FA 18:3(9Z,12Z,15Z) chain [chloroplast] + TG backbone [chloroplast]

190. SLIME reaction
   [GL0301] TG(16:3(7Z,10Z,13Z)_18:2(9Z,12Z)_18:3(9Z,12Z,15Z)) [plastoglobuli] -> FA 16:3(7Z,10Z,13Z) chain [chloroplast] + FA 18:2(9Z,12Z) chain [chloroplast] + FA 18:3(9Z,12Z,15Z) chain [chloroplast] + TG backbone [chloroplast]

191. SLIME reaction
   [GL0301] TG(16:3(7Z,10Z,13Z)_18:3(9Z,12Z,15Z)_18:3(9Z,12Z,15Z)) [plastoglobuli] -> FA 16:3(7Z,10Z,13Z) chain [chloroplast] + 2 FA 18:3(9Z,12Z,15Z) chain [chloroplast] + TG backbone [chloroplast]

192. SLIME reaction
   [GL0301] TG(18:1(9Z)/18:2(9Z,12Z)/18:0) [plastoglobuli] -> FA 18:0 chain [chloroplast] + FA 18:1(9Z) chain [chloroplast] + FA 18:2(9Z,12Z) chain [chloroplast] + TG backbone [chloroplast]

193. SLIME reaction
   [GL0301] TG(18:2(9Z,12Z)/18:2(9Z,12Z)/18:0) [plastoglobuli] -> FA 18:0 chain [chloroplast] + 2 FA 18:2(9Z,12Z) chain [chloroplast] + TG backbone [chloroplast]

194. SLIME reaction
   [GL0301] TG(18:1(9Z)/18:2(9Z,12Z)/18:1(9Z)) [plastoglobuli] -> 2 FA 18:1(9Z) chain [chloroplast] + FA 18:2(9Z,12Z) chain [chloroplast] + TG backbone [chloroplast]

195. SLIME reaction
   [GL0301] TG(18:2(9Z,12Z)/18:3(9Z,12Z,15Z)/18:0) [plastoglobuli] -> FA 18:0 chain [chloroplast] + FA 18:2(9Z,12Z) chain [chloroplast] + FA 18:3(9Z,12Z,15Z) chain [chloroplast] + TG backbone [chloroplast]

196. SLIME reaction
   [GL0301] TG(18:1(9Z)_18:2(9Z,12Z)_18:2(9Z,12Z)) [plastoglobuli] -> FA 18:1(9Z) chain [chloroplast] + 2 FA 18:2(9Z,12Z) chain [chloroplast] + TG backbone [chloroplast]

197. SLIME reaction
   [GL0301] TG(18:3(9Z,12Z,15Z)/18:3(9Z,12Z,15Z)/18:0) [plastoglobuli] -> FA 18:0 chain [chloroplast] + 2 FA 18:3(9Z,12Z,15Z) chain [chloroplast] + TG backbone [chloroplast]

198. SLIME reaction
   [GL0301] TG(18:1(9Z)_18:2(9Z,12Z)_18:3(9Z,12Z,15Z)) [plastoglobuli] -> FA 18:1(9Z) chain [chloroplast] + FA 18:2(9Z,12Z) chain [chloroplast] + FA 18:3(9Z,12Z,15Z) chain [chloroplast] + TG backbone [chloroplast]

199. SLIME reaction
   [GL0301] TG(18:2(9Z,12Z)/18:2(9Z,12Z)/18:2(9Z,12Z)) [plastoglobuli] -> 3 FA 18:2(9Z,12Z) chain [chloroplast] + TG backbone [chloroplast]

200. SLIME reaction
   [GL0301] TG(18:3(9Z,12Z,15Z)/18:3(9Z,12Z,15Z)/18:1(9Z)) [plastoglobuli] -> FA 18:1(9Z) chain [chloroplast] + 2 FA 18:3(9Z,12Z,15Z) chain [chloroplast] + TG backbone [chloroplast]

201. SLIME reaction
   [GL0301] TG(18:2(9Z,12Z)_18:2(9Z,12Z)_18:3(9Z,12Z,15Z)) [plastoglobuli] -> 2 FA 18:2(9Z,12Z) chain [chloroplast] + FA 18:3(9Z,12Z,15Z) chain [chloroplast] + TG backbone [chloroplast]

202. SLIME reaction
   [GL0301] TG(18:2(9Z,12Z)_18:3(9Z,12Z,15Z)_18:3(9Z,12Z,15Z)) [plastoglobuli] -> FA 18:2(9Z,12Z) chain [chloroplast] + 2 FA 18:3(9Z,12Z,15Z) chain [chloroplast] + TG backbone [chloroplast]

203. SLIME reaction
   [GL0301] TG(18:3(9Z,12Z,15Z)/18:3(9Z,12Z,15Z)/18:3(9Z,12Z,15Z)) [plastoglobuli] -> 3 FA 18:3(9Z,12Z,15Z) chain [chloroplast] + TG backbone [chloroplast]

204. SLIME reaction
   [FA0101] FA 16:1(7Z) [chloroplastMembrane] -> FA 16:1(7Z) chain [chloroplast] + fatty acid backbone [chloroplast]

205. SLIME reaction
   [FA0101] FA 16:2(7Z,10Z) [chloroplastMembrane] -> FA 16:2(7Z,10Z) chain [chloroplast] + fatty acid backbone [chloroplast]

206. SLIME reaction
   [FA0101] FA 16:3(7Z,10Z,13Z) [chloroplastMembrane] -> FA 16:3(7Z,10Z,13Z) chain [chloroplast] + fatty acid backbone [chloroplast]

207. SLIME reaction
   [FA0101] FA 18:2(9Z,12Z) [chloroplastMembrane] -> FA 18:2(9Z,12Z) chain [chloroplast] + fatty acid backbone [chloroplast]

208. SLIME reaction
   [FA0101] FA 18:3(9Z,12Z,15Z) [chloroplastMembrane] -> FA 18:3(9Z,12Z,15Z) chain [chloroplast] + fatty acid backbone [chloroplast]

209. SLIME reaction
   [PR010401] Chlorophyll_a -> Chlorophyll backbone + Chlorophyll-a chain + Phytyl chain  (chloroplast)

210. SLIME reaction
   [PR010401] Chlorophyll_b -> Chlorophyll backbone + Chlorophyll-b chain + Phytyl chain  (chloroplast)